One subsystem of NT5045 (franciscozorrilla/melanie_screen_GEMs), a genome-scale metabolic model of an organism or community that the file does not name: 7 reactions and 9 genes.
The model file names no subsystems; reactions are grouped by the subsystem or pathway that their identifiers have in BiGG, VMH, KEGG or MetaCyc, so a group may be only a fragment of its pathway.

1. Alanine racemase, EC 5.1.1.1
   L-Alanine <-> D-Alanine  (cytosol)
   Genes: NZ_NNSR01000073_1_166 or NZ_NNSR01000074_1_33

2. L-alanine transaminase, EC 2.6.1.2
   2-Oxoglutarate + L-Alanine <-> L-Glutamate + Pyruvate  (cytosol)
   Genes: NZ_NNSR01000063_1_14

3. Aspartate transaminase, EC 2.6.1.1
   2-Oxoglutarate + L-Aspartate <-> L-Glutamate + Oxaloacetate  (cytosol)
   Genes: NZ_NNSR01000041_1_32

4. Aspartate semialdehyde dehydrogenase  irreversible, EC 1.2.1.11
   4-Phospho-L-aspartate + H+ + Nicotinamide adenine dinucleotide phosphate - reduced -> L-Aspartate 4-semialdehyde + Nicotinamide adenine dinucleotide phosphate + Phosphate  (cytosol)
   Genes: NZ_NNSR01000026_1_66

5. L-asparaginase, EC 3.5.1.38
   L-Asparagine + H2O -> L-Aspartate + Ammonium  (cytosol)
   Genes: NZ_NNSR01000073_1_193

6. Asparagine synthase (glutamine-hydrolysing), EC 6.3.5.4
   L-Aspartate + ATP + L-Glutamine + H2O -> AMP + L-Asparagine + L-Glutamate + H+ + Diphosphate  (cytosol)
   Genes: NZ_NNSR01000032_1_45 or NZ_NNSR01000056_1_13

7. L-aspartate oxidase, EC 1.4.3.2
   L-Aspartate + H2O + O2 -> Hydrogen peroxide + Ammonium + Oxaloacetate  (cytosol)
   Genes: NZ_NNSR01000074_1_55

Subsystem: Alanine and Aspartate Metabolism